blankName (saracardoso/Metabolic_Models): Glycerophospholipid metabolism
Organism: Homo sapiens
94 reactions and 109 genes.

1. MAR00448, EC 2.7.1.30
   ATP + glycerol -> ADP + H+ + sn-glycerol-3-phosphate  (mitochondria)
   Genes: GK5 or GK2 or GK or GK3
   Evidence: PMID 6316940 Closed in the default model.

2. MAR00579, EC 2.3.1.15
   sn-glycerol-3-phosphate + acyl-CoA pool -> CoA + 1-acylglycerol-3P pool  (mitochondria)
   Genes: GPAM or GPAT3 or GPAT4 or GPAT2
   Evidence: PMID 12573444, 17170135, 17389595

3. MAR00580, EC 2.3.1.51
   1-acylglycerol-3P pool + acyl-CoA pool -> CoA + phosphatidate-CL pool  (mitochondria)
   Genes: ABHD5 or AGPAT4 or MBOAT2 or AGPAT5 or AGPAT3 or AGPAT2 or MBOAT1 or LCLAT1 or AGPAT1
   Evidence: PMID 16620771

4. MAR00581, EC 2.7.7.41
   CTP + H+ + phosphatidate-CL pool -> CDP-diacylglycerol-CL pool + PPi  (mitochondria)
   Genes: CDS2 or CDS1
   Evidence: PMID 1330695, 9115637

5. MAR00582, EC 2.7.8.5
   CDP-diacylglycerol-CL pool + sn-glycerol-3-phosphate -> CMP + H+ + PGP-CL pool  (mitochondria)
   Genes: PGS1
   Evidence: PMID 10799718, 12531542, 566612

6. MAR00584, EC 3.1.3.27
   H2O + PGP-CL pool -> PG-CL pool + Pi  (mitochondria)
   Evidence: PMID 10799718, 12531542, 566612

7. MAR00586, EC 2.7.8.-
   CDP-diacylglycerol-CL pool + PG-CL pool -> CL pool + CMP + H+  (mitochondria)
   Genes: CRLS1
   Evidence: PMID 10799718, 12531542, 1550861, 566612, 7833797

8. MAR00481, EC 1.1.1.8
   DHAP + H+ + NADH -> NAD+ + sn-glycerol-3-phosphate  (peroxisome)
   Genes: GPD1L or GPD1
   Evidence: PMID 17045662, 7772607 Closed in the default model.

9. MAR00589, EC 2.3.1.51
   1-acylglycerol-3P pool + acyl-CoA pool -> CoA + phosphatidate-LD-PC pool  (cytosol)
   Genes: ABHD5 or AGPAT4 or MBOAT2 or AGPAT5 or AGPAT3 or AGPAT2 or MBOAT1 or LCLAT1 or AGPAT1
   Evidence: PMID 16620771 Closed in the default model.

10. MAR00597, EC 3.1.3.4
   H2O + phosphatidate-LD-PC pool -> 1,2-diacylglycerol-LD-PC pool + Pi  (cytosol)
   Genes: PLPP1 or LPIN2 or PLPPR2 or PLPPR4 or PLPPR3 or LPIN3 or LPIN1 or PLPP2 or PLPP5 or PLPP3 or PLPP4
   Evidence: PMID 8403799, 9370313 Closed in the default model.

11. MAR00625, EC 2.7.8.2
   1,2-diacylglycerol-LD-PC pool + CDP-choline -> CMP + H+ + PC-LD pool  (cytosol)
   Genes: CHPT1 or CEPT1
   Evidence: PMID 3029085, 6295501

12. MAR00623, EC 2.7.8.29
   PC-LD pool + serine -> choline + PS-LD pool  (cytosol)
   Genes: PTDSS1
   Evidence: PMID 10718344, 10600531

13. MAR00636, EC 2.7.1.32
   ATP + choline -> ADP + H+ + phosphocholine  (cytosol)
   Genes: CHKB or CHKA
   Evidence: PMID 11964179, 1618328, 199433, 9370318 Closed in the default model.

14. MAR00638, EC 2.7.7.15
   CTP + H+ + phosphocholine -> CDP-choline + PPi  (cytosol)
   Genes: PCYT1B or PCYT1A
   Evidence: PMID 10480912, 2557076, 8385107, 9593753

15. MAR00468, EC 2.7.8.2
   1,2-diacylglycerol-bile-PC pool + CDP-choline -> bile-PC pool + CMP + H+  (cytosol)
   Genes: CHPT1 or CEPT1
   Evidence: PMID 3029085, 6295501

16. MAR08424, EC 3.1.3.75
   H2O + phosphocholine -> choline + Pi  (cytosol)
   Genes: PHOSPHO1 Closed in the default model.

17. MAR00640, EC 2.3.1.6
   acetyl-CoA + choline -> acetylcholine + CoA  (cytosol)
   Genes: CHAT Closed in the default model.

18. MAR00641, EC 3.1.1.7, 3.1.1.8
   acetylcholine + H2O -> acetate + choline + H+  (cytosol)
   Genes: ACHE or BCHE Closed in the default model.

19. MAR00627, EC 4.1.1.65
   H+ + PS-LD pool -> CO2 + PE-LD pool  (cytosol)
   Genes: PISD

20. MAR00622, EC 2.7.8.29
   PE-LD pool + serine -> ethanolamine + PS-LD pool  (cytosol)
   Genes: PTDSS2
   Evidence: PMID 15052332

21. MAR00647, EC 4.3.1.7
   ethanolamine -> acetaldehyde + H+ + NH3  (cytosol) Closed in the default model.

22. MAR00648, EC 2.7.1.82
   ATP + ethanolamine -> ADP + ethanolamine-phosphate + H+  (cytosol)
   Genes: CHKB or CHKA or ETNK1 or ETNK2
   Evidence: PMID 216713, 9370318 Closed in the default model.

23. MAR00649, EC 3.1.3.75
   ethanolamine-phosphate + H2O -> ethanolamine + Pi  (cytosol)
   Genes: PHOSPHO1
   Evidence: PMID 14983068 Closed in the default model.

24. MAR00651, EC 2.7.7.14
   CTP + ethanolamine-phosphate + H+ -> CDP-ethanolamine + PPi  (cytosol)
   Genes: PCYT2
   Evidence: PMID 8385107

25. MAR00614, EC 2.7.8.1
   1,2-diacylglycerol-LD-PE pool + CDP-ethanolamine -> CMP + H+ + PE-LD pool  (cytosol)
   Genes: CEPT1 or SELENOI
   Evidence: PMID 17132865

26. MAR00642, EC 3.1.4.4
   H2O + PE-LD pool -> ethanolamine + H+ + phosphatidate-LD-PE pool  (cytosol)
   Genes: PLD1 or PLD3 or PLD2 or PLD4
   Evidence: PMID 1869526 Closed in the default model.

27. MAR00598, EC 3.1.3.4
   H2O + phosphatidate-LD-PE pool -> 1,2-diacylglycerol-LD-PE pool + Pi  (cytosol)
   Genes: PLPP1 or LPIN2 or PLPPR2 or PLPPR4 or PLPPR3 or LPIN3 or LPIN1 or PLPP2 or PLPP5 or PLPP3 or PLPP4
   Evidence: PMID 8403799, 9370313

28. MAR00643, EC 3.1.1.4
   H2O + PE-LD pool -> 1-acyl-PE pool + H+ + fatty acid pool  (cytosol)
   Genes: PLA2G10 or PLA2G3 or PLA2G4C or PLA2G4A or PLA2G2D or PLA2G12A or PLA2G5 or PLA2G12B or PLA2G2F or PLA2G4D or PLB1 or PLA2G4F or JMJD7-PLA2G4B or PLA2G1B or PLAAT3 or PLA2G6 or PLA2G2C or PLA2G4E or PLA2G2A or PLA2G2E or PLA2G4B

29. MAR00644, EC 2.3.1.23
   1-acyl-PE pool + acyl-CoA pool -> CoA + PE-LD pool  (cytosol)
   Genes: LPCAT2 or LPCAT3 or LPCAT1 or LPCAT4 Closed in the default model.

30. MAR00653, EC 2.1.1.17
   PE-LD pool + SAM -> H+ + PE-NME-LD pool + SAH  (cytosol)
   Genes: PEMT

31. MAR00654, EC 2.1.1.17
   PE-NME-LD pool + SAM -> H+ + PPE-NME2-LD pool + SAH  (cytosol)
   Genes: PEMT
   Evidence: PMID 12431977

32. MAR00657, EC 2.1.1.17
   PPE-NME2-LD pool + SAM -> H+ + PC-LD pool + SAH  (cytosol)
   Genes: PEMT
   Evidence: PMID 12431977

33. MAR00629, EC 3.1.4.4
   H2O + PC-LD pool -> choline + H+ + phosphatidate-LD-PC pool  (cytosol)
   Genes: PLD1 or PLD3 or PLD2 or PLD4 or PLD6
   Evidence: PMID 10425394, 10818442, 1869526 Closed in the default model.

34. MAR00630, EC 3.1.1.4
   H2O + PC-LD pool -> 2-lysolecithin pool + H+ + fatty acid pool  (cytosol)
   Genes: PLA2G10 or PLA2G3 or PLA2G4C or PLA2G4A or PLA2G2D or PLA2G12A or PLA2G5 or PLA2G12B or PLA2G2F or PLA2G4D or PLB1 or PLA2G4F or JMJD7-PLA2G4B or PLA2G1B or PLAAT3 or PLA2G6 or PLA2G2C or PLA2G4E or PLA2G2A or PLA2G2E or PLA2G4B
   Evidence: PMID 11275266, 14744027, 7356635 Closed in the default model.

35. MAR00632, EC 2.3.1.23
   2-lysolecithin pool + acyl-CoA pool -> CoA + PC-LD pool  (cytosol)
   Genes: LPCAT2 or LPCAT3 or LPCAT1 or LPCAT4

36. MAR00634, EC 2.3.1.43
   cholesterol + PC-LD pool -> 2-lysolecithin pool + cholesterol-ester pool  (cytosol)
   Genes: LCAT
   Evidence: PMID 4335615, 4340992, 9829992 Closed in the default model.

37. MAR00633, EC 3.1.1.5
   2-lysolecithin pool + H2O -> H+ + sn-glycerol-3-PC + fatty acid pool  (cytosol)
   Genes: LYPLA2 or PNPLA6 or PLA2G15 or LGALS13 or CLC or PLA2G4A or LYPLA1 or PNPLA7 or PNPLA8 or PLB1 or ASPG or CLCF1 Closed in the default model.

38. MAR00635, EC 3.1.4.2
   H2O + sn-glycerol-3-PC -> choline + H+ + sn-glycerol-3-phosphate  (cytosol)
   Genes: GPCPD1

39. MAR00483, EC 1.1.5.3
   sn-glycerol-3-phosphate [cytosol] + ubiquinone [mitochondria] -> DHAP [cytosol] + ubiquinol [mitochondria]
   Genes: GPD2
   Evidence: PMID 11955283, 2115809, 2923620, 3338458, 340460, 8401296, 8549872, 8579375, 9171333, 9244403, 9559543

40. MAR00478, EC 1.1.1.94
   DHAP + H+ + NADPH -> NADP+ + sn-glycerol-3-phosphate  (cytosol)
   Genes: GPD1
   Evidence: PMID 16460752 Closed in the default model.

41. MAR00482, EC 1.1.5.3
   FAD + sn-glycerol-3-phosphate -> DHAP + FADH2  (cytosol)
   Genes: GPD2

42. MAR00479, EC 1.1.1.8
   DHAP + H+ + NADH -> NAD+ + sn-glycerol-3-phosphate  (cytosol)
   Genes: GPD1L or GPD1
   Evidence: PMID 17045662, 7772607 Closed in the default model.

43. Phosphatidyl-CMP: Glycerophosphate Phosphatidyltransferase, EC 2.7.8.11
   sn-glycerol-3-phosphate + CDP-diacylglycerol-CL pool -> CMP + H+ + PGP-CL pool  (cytosol)
   Genes: PGS1
   Evidence: PMID 10799718

44. Phosphatidylglycerol Phosphate Phosphatase (Homo Sapiens), EC 3.1.3.27
   H2O + PGP-CL pool -> Pi + PG-CL pool  (cytosol)
   Genes: PTPMT1
   Evidence: PMID 10799718

45. Cardiolipin Synthase (Homo Sapiens), EC 2.3.1.21
   PG-CL pool + CDP-diacylglycerol-CL pool -> CL pool + CMP + H+  (cytosol)
   Genes: CRLS1
   Evidence: PMID 10799718

46. MAR09805, EC 3.1.4.38
   H2O + sn-glycerol-3-PC -> glycerol + H+ + phosphocholine  (cytosol)
   Genes: ENPP6 Closed in the default model.

47. MAR00450, EC 2.7.1.30
   ATP + glycerol -> ADP + H+ + sn-glycerol-3-phosphate  (cytosol)
   Genes: GK5 or GK2 or GK or GK3
   Evidence: PMID 15845384, 6316940 Closed in the default model.

48. Glycerophosphocholine Phosphodiesterase, EC 3.1.4.2
   H2O + sn-glycerol-3-PC -> choline + H+ + Glycerol 2-Phosphate  (cytosol)
   Genes: GPCPD1
   Evidence: PMID 182119, 3829393

49. MAR07597
   alkyl-glycerone-3-phosphate + 2 H+ + NADPH + fatty acid pool -> 2-acyl-1-alkyl-sn-glycero-3-phosphate + H2O + NADP+  (cytosol)

50. MAR00645, EC 3.1.1.5
   1-acyl-PE pool + H2O -> H+ + sn-glycerol-3-PE + fatty acid pool  (cytosol)
   Genes: LYPLA2 or PNPLA6 or PLA2G15 or LGALS13 or CLC or PLA2G4A or LYPLA1 or PNPLA7 or PNPLA8 or PLB1 or ASPG or CLCF1

51. MAR00646, EC 3.1.4.2
   H2O + sn-glycerol-3-PE -> ethanolamine + H+ + sn-glycerol-3-phosphate  (cytosol)
   Genes: GPCPD1

52. MAR00615, EC 2.7.8.1
   1,2-diacylglycerol-LD-PS pool + CDP-ethanolamine -> CMP + H+ + PE-PS-LD pool  (cytosol)
   Genes: CEPT1 or SELENOI
   Evidence: PMID 17132865

53. MAR00616, EC 4.1.1.65
   CO2 + PE-PS-LD pool -> H+ + PS-LD pool  (cytosol)
   Genes: PISD
   Evidence: PMID 15052332, 6859873, 9211308

54. MAR00660, EC 3.1.4.4
   H2O + PS-LD pool -> H+ + phosphatidate-LD-PS pool + serine  (cytosol)
   Genes: PLD1 or PLD3 or PLD2 or PLD4
   Evidence: PMID 11182251 Closed in the default model.

55. MAR00599, EC 3.1.3.4
   H2O + phosphatidate-LD-PS pool -> 1,2-diacylglycerol-LD-PS pool + Pi  (cytosol)
   Genes: PLPP1 or LPIN2 or PLPPR2 or PLPPR4 or PLPPR3 or LPIN3 or LPIN1 or PLPP2 or PLPP5 or PLPP3 or PLPP4
   Evidence: PMID 8403799, 9370313

56. MAR04627, EC 2.1.1.103
   ethanolamine-phosphate + SAM -> H+ + N-methylethanolamine-phosphate + SAH  (cytosol)
   Genes: CYP27A1
   Evidence: PMID 2403362 Closed in the default model.

57. MAR04838, EC 2.1.1.103
   N-methylethanolamine-phosphate + SAM -> 2 H+ + phosphodimethylethanolamine + SAH  (cytosol)
   Genes: CYP27A1
   Evidence: PMID 2403362 Closed in the default model.

58. MAR04839, EC 2.1.1.103
   phosphodimethylethanolamine + SAM -> phosphocholine + SAH  (cytosol)
   Genes: CYP27A1
   Evidence: PMID 2403362 Closed in the default model.

59. MAR00590, EC 2.3.1.51
   1-acylglycerol-3P pool + acyl-CoA pool -> CoA + phosphatidate-LD-PE pool  (cytosol)
   Genes: ABHD5 or AGPAT4 or MBOAT2 or AGPAT5 or AGPAT3 or AGPAT2 or MBOAT1 or LCLAT1 or AGPAT1
   Evidence: PMID 16620771 Closed in the default model.

60. MAR00591, EC 2.3.1.51
   1-acylglycerol-3P pool + acyl-CoA pool -> CoA + phosphatidate-LD-PS pool  (cytosol)
   Genes: ABHD5 or AGPAT4 or MBOAT2 or AGPAT5 or AGPAT3 or AGPAT2 or MBOAT1 or LCLAT1 or AGPAT1
   Evidence: PMID 16620771

61. MAR00592, EC 2.3.1.51
   1-acylglycerol-3P pool + acyl-CoA pool -> CoA + phosphatidate-LD-PI pool  (cytosol)
   Genes: ABHD5 or AGPAT4 or MBOAT2 or AGPAT5 or AGPAT3 or AGPAT2 or MBOAT1 or LCLAT1 or AGPAT1
   Evidence: PMID 16620771 Closed in the default model.

62. MAR00600, EC 3.1.3.4
   H2O + phosphatidate-LD-PI pool -> 1,2-diacylglycerol-LD-PI pool + Pi  (cytosol)
   Genes: PLPP1 or LPIN2 or PLPPR2 or PLPPR4 or PLPPR3 or LPIN3 or LPIN1 or PLPP2 or PLPP5 or PLPP3 or PLPP4
   Evidence: PMID 8403799, 9370313 Closed in the default model.

63. MAR00607, EC 2.7.7.41
   CDP-diacylglycerol-LD-PI pool + PPi <-> CTP + H+ + phosphatidate-LD-PI pool  (cytosol)
   Genes: CDS2 or CDS1
   Evidence: PMID 1330695, 9370329

64. Phosphatidate Cytidylyltransferase, EC 2.7.7.41
   CTP + H+ + phosphatidate-LD-PI pool -> CDP-diacylglycerol-LD-PI pool + PPi  (cytosol)
   Genes: CDS2 or CDS1

65. MAR00610, EC 2.7.8.11
   CDP-diacylglycerol-LD-PI pool + inositol -> CMP + H+ + PI pool  (cytosol)
   Genes: CDIPT
   Evidence: PMID 9370331

66. MAR00593, EC 2.3.1.51
   1-acylglycerol-3P pool + acyl-CoA pool -> CoA + phosphatidate-LD-SM pool  (cytosol)
   Genes: ABHD5 or AGPAT4 or MBOAT2 or AGPAT5 or AGPAT3 or AGPAT2 or MBOAT1 or LCLAT1 or AGPAT1
   Evidence: PMID 16620771

67. MAR00601, EC 3.1.3.4
   H2O + phosphatidate-LD-SM pool -> 1,2-diacylglycerol-LD-SM pool + Pi  (cytosol)
   Genes: PLPP1 or LPIN2 or PLPPR2 or PLPPR4 or PLPPR3 or LPIN3 or LPIN1 or PLPP2 or PLPP5 or PLPP3 or PLPP4
   Evidence: PMID 8403799, 9370313

68. MAR00594, EC 2.3.1.51
   1-acylglycerol-3P-bile-PC pool + acyl-CoA-bile-PC pool -> CoA + phosphatidate-bile-PC pool  (cytosol)
   Genes: ABHD5 or AGPAT4 or MBOAT2 or AGPAT5 or AGPAT3 or AGPAT2 or MBOAT1 or LCLAT1 or AGPAT1
   Evidence: PMID 16620771

69. MAR00602, EC 3.1.3.4
   H2O + phosphatidate-bile-PC pool -> 1,2-diacylglycerol-bile-PC pool + Pi  (cytosol)
   Genes: PLPP1 or LPIN2 or PLPPR2 or PLPPR4 or PLPPR3 or LPIN3 or LPIN1 or PLPP2 or PLPP5 or PLPP3 or PLPP4
   Evidence: PMID 15258914, 17463059

70. MAR00613, EC 2.7.8.11
   CDP-diacylglycerol-LD-PI pool + inositol -> CMP + H+ + PI pool  (endoplasmic reticulum)
   Genes: CDIPT
   Evidence: PMID 9370331

71. MAR07591, EC 1.1.1.2
   NADP+ + 1-acylglycerol-3P pool <-> acylglycerone-phosphate + H+ + NADPH  (cytosol)
   Genes: AKR1A1
   Evidence: PMID 7669785

72. MAR07594, EC 2.5.1.26
   acylglycerone-phosphate + Hydroxy Alkyl Chain -> alkyl-glycerone-3-phosphate + H+ + fatty acid pool  (peroxisome)
   Genes: AGPS

73. MAR07612, EC 3.1.1.47
   2-acetyl-1-alkyl-sn-glycero-3-phosphocholine + H2O -> 1-organyl-2-lyso-sn-glycero-3-phosphocholine + acetate + H+  (extracellular)
   Genes: PLA2G7 Closed in the default model.

74. MAR07755, EC 2.7.1.29
   ATP + glycerone -> ADP + DHAP + H+  (extracellular)
   Genes: TKFC

75. MAR08362, EC 2.3.1.6
   acetylcholine + CoA -> acetyl-CoA + choline  (nucleus)
   Genes: CHAT Closed in the default model.

76. MAR08421, EC 3.1.1.7, 3.1.1.8
   acetylcholine + H2O -> acetate + choline + H+  (extracellular)
   Genes: ACHE or BCHE Closed in the default model.

77. MAR08519, EC 3.1.1.47
   2-acetyl-1-alkyl-sn-glycero-3-phosphocholine + H2O -> 1-alkyl-2-lysoglycerol-3-phosphocholine + acetate + H+  (extracellular)
   Genes: PLA2G7 Closed in the default model.

78. MAR08522
   1-radyl-2-acyl-sn-glycero-3-phosphocholine + H2O -> 1-alkyl-2-lysoglycerol-3-phosphocholine + H+ + fatty acid pool  (cytosol)

79. MAR08521
   1-alkyl-2-lysoglycerol-3-phosphocholine + acetyl-CoA -> 2-acetyl-1-alkyl-sn-glycero-3-phosphocholine + CoA  (cytosol)
   Genes: LPCAT2 or LPCAT1 or LPCAT4 Closed in the default model.

80. MAR07611, EC 3.1.1.47
   2-acetyl-1-alkyl-sn-glycero-3-phosphocholine + H2O -> 1-organyl-2-lyso-sn-glycero-3-phosphocholine + acetate + H+  (cytosol)
   Genes: PAFAH1B1 or PAFAH1B3 or PAFAH2 or ASPG or PAFAH1B2 Closed in the default model.

81. MAR07613, EC 2.3.1.67
   1-organyl-2-lyso-sn-glycero-3-phosphocholine + acetyl-CoA -> 2-acetyl-1-alkyl-sn-glycero-3-phosphocholine + CoA  (cytosol)
   Genes: LPCAT2 or LPCAT1 Closed in the default model.

82. MAR08518, EC 3.1.1.47
   2-acetyl-1-alkyl-sn-glycero-3-phosphocholine + H2O -> 1-alkyl-2-lysoglycerol-3-phosphocholine + acetate + H+  (cytosol)
   Genes: PAFAH1B1 or PAFAH1B3 or PAFAH2 or ASPG or PAFAH1B2 Closed in the default model.

83. RE3378C, EC 1.14.14.1
   1-alkyl-2-lysoglycerol-3-phosphocholine + H2O -> choline + H+ + 1-Alkyl-Sn-Glycerol 3-Phosphate  (cytosol) Closed in the default model.

84. RE3039C
   acetyl-CoA + 1-Alkyl-Sn-Glycerol 3-Phosphate <-> CoA + 1-Alkyl-2-Acetyl-Sn-Glycerol 3-Phosphate  (cytosol)

85. Alkylacetylglycerophosphatase, EC 3.1.3.59
   H2O + 1-Alkyl-2-Acetyl-Sn-Glycerol 3-Phosphate <-> 1-alkyl-2-acetyl-sn-glycerol + Pi  (cytosol)
   Evidence: PMID 8786821

86. MAR08523, EC 3.1.4.4
   H2O + PC-LD pool -> choline + H+ + phosphatidate-LD-PC pool  (Golgi apparatus)
   Genes: PLD1 or PLD3 or PLD2 or PLD4 Closed in the default model.

87. Phosphatidate Cytidylyltransferase, EC 2.7.7.41
   CTP + H+ + phosphatidate-LD-PI pool -> PPi + CDP-diacylglycerol-LD-PI pool  (mitochondria)
   Genes: CDS2 or CDS1

88. Diacylglycerol Phosphate Kinase (Homo Sapiens), EC 2.7.1.107
   1,2-diacylglycerol-LD-TAG pool + ATP <-> ADP + H+ + phosphatidate-LD-TAG pool  (nucleus)
   Genes: DGKZ or DGKI

89. Phosphatidylethanolamine N-Methyltransferase, EC 2.1.1.17
   PE-LD pool + 3 SAM -> 3 H+ + PC-LD pool + 3 SAH  (endoplasmic reticulum)
   Genes: PEMT
   Evidence: PMID 9989271

90. MAR08525, EC 3.1.4.4
   H2O + PC-LD pool -> choline + H+ + phosphatidate-LD-PC pool  (endoplasmic reticulum)
   Genes: PLD1 or PLD3 or PLD2 or PLD4 Closed in the default model.

91. Phosphatidylserine Decarboxylase, EC 4.1.1.65
   H+ + PS-LD pool -> CO2 + PE-LD pool  (mitochondria)
   Genes: PISD
   Evidence: PMID 15052331, 9370338

92. Phosphatidylethanolamine N-Methyltransferase, EC 2.1.1.17
   PE-LD pool + 3 SAM -> 3 H+ + 3 SAH + PC-LD pool  (mitochondria)
   Genes: PEMT
   Evidence: PMID 9989271

93. Choline Phosphatase, EC 3.1.4.4
   H2O + PC-LD pool -> choline + H+ + phosphatidate-LD-PC pool  (mitochondria)
   Genes: PLD1
   Evidence: PMID 11481335, 8530346 Closed in the default model.

94. Alcohol Dehydrogenase (NADP+), EC 1.1.1.2
   alkyl-glycerone-3-phosphate + H+ + NADPH -> NADP+ + 1-Alkyl-Sn-Glycerol 3-Phosphate  (cytosol)
   Genes: AKR1A1
   Evidence: PMID 3615425

Genes: GK5, GK2, GK, GK3, CHPT1, CEPT1, GPD1, GPD1L, GPD2, GPAM, GPAT3, GPAT4, GPAT2, ABHD5, AGPAT4, MBOAT2, AGPAT5, AGPAT3, AGPAT2, MBOAT1, LCLAT1, AGPAT1, CDS2, CDS1, PGS1, CRLS1, PLPP1, LPIN2, PLPPR2, PLPPR4, PLPPR3, LPIN3, LPIN1, PLPP2, PLPP5, PLPP3, PLPP4, CDIPT, SELENOI, PISD, PTDSS2, PTDSS1, PLD1, PLD3, PLD2, PLD4, PLD6, PLA2G10, PLA2G3, PLA2G4C, PLA2G4A, PLA2G2D, PLA2G12A, PLA2G5, PLA2G12B, PLA2G2F, PLA2G4D, PLB1, PLA2G4F, JMJD7-PLA2G4B, PLA2G1B, PLAAT3, PLA2G6, PLA2G2C, PLA2G4E, PLA2G2A, PLA2G2E, PLA2G4B, LPCAT2, LPCAT3, LPCAT1, LPCAT4, LYPLA2, PNPLA6, PLA2G15, LGALS13, CLC, LYPLA1, PNPLA7, PNPLA8, ASPG, CLCF1, LCAT, GPCPD1, CHKB, CHKA, PCYT1B, PCYT1A, CHAT, ACHE, BCHE, ETNK1, ETNK2, PHOSPHO1, PCYT2, PEMT, CYP27A1, AKR1A1, AGPS, PAFAH1B1, PAFAH1B3, PAFAH2, PAFAH1B2, PLA2G7, TKFC, ENPP6, DGKZ, DGKI, PTPMT1